One subsystem of AGORA2 Escherichia coli MP021552 12, a genome-scale metabolic model of Escherichia coli MP021552 12, version 2.01: 29 reactions and 54 genes.

1. alpha-D-mannosyl-3-phosphoglycerate phosphohydrolase
   2-(alpha-D-Mannosyl)-3-phosphoglycerate + H2O <-> H+ + 2(alpha-D-Mannosyl)-D-glycerate + phosphate  (cytosol)
   Genes: WP_000213425.1

2. D-Fructose 2-phosphate phosphatase
   beta-D-Fructose 2-phosphate + H2O <-> D-Fructose + H+ + phosphate  (cytosol)
   Genes: WP_001299673.1

3. Hexokinase (D-Fructose:ATP), EC 2.7.1.1, 2.7.1.4
   ATP + D-Fructose -> ADP + D-Fructose 6-phosphate + H+  (cytosol)

4. ADP:D-fructose-6-phosphate 1-phosphotransferase
   ADP + D-Fructose 6-phosphate <-> AMP + D-Fructose 1,6-bisphosphate + H+  (cytosol)
   Genes: WP_000621656.1 or ECMP02155212_RS05860 or WP_001300603.1

5. mannitol-1-phosphate 5-dehydrogenase, EC 1.1.1.17
   D-Mannitol 1-phosphate + NAD+ <-> D-Fructose 6-phosphate + H+ + NADH  (cytosol)
   Genes: (ECMP02155212_RS06660 or WP_071586468.1 or WP_000645430.1 or WP_071524900.1) or (WP_000645430.1 or WP_071524900.1 or ECMP02155212_RS06660 or WP_071586468.1)

6. Mannose-6-Phosphate Isomerase, EC 5.3.1.8
   D-Mannose 6-phosphate <-> D-Fructose 6-phosphate  (cytosol)
   Genes: WP_001681092.1 or ECMP02155212_RS16635 or ECMP02155212_RS14445

7. sorbitol-6-phosphate dehydrogenase, EC 1.1.1.140
   NAD+ + D-Sorbitol 6-phosphate <-> D-Fructose 6-phosphate + H+ + NADH  (cytosol)
   Genes: (WP_001195424.1 or ECMP02155212_RS04540 or ECMP02155212_RS11305) or (ECMP02155212_RS04540 or ECMP02155212_RS11305 or WP_001195424.1)

8. Ketohexokinase, EC 2.7.1.3
   ATP + D-Fructose -> ADP + D-Fructose 1-phosphate + H+  (cytosol)
   Genes: ECMP02155212_RS24545

9. D-Fructose 1-Phosphate D-Glyceraldehyde-3-Phosphate-Lyase, EC 4.1.2.13
   D-Fructose 1-phosphate <-> Dihydroxyacetone phosphate + D-Glyceraldehyde  (cytosol)
   Genes: ECMP02155212_RS10165 or WP_000440775.1

10. L-fuculose 1-phosphate aldolase, EC 4.1.2.17
   L-Fuculose 1-phosphate <-> Dihydroxyacetone phosphate + (S)-lactaldehyde  (cytosol)
   Genes: ECMP02155212_RS10840 or ECMP02155212_RS09045

11. Rhamnulose-1-phosphate aldolase, EC 4.1.2.19
   L-Rhamnulose 1-phosphate <-> Dihydroxyacetone phosphate + (S)-lactaldehyde  (cytosol)
   Genes: ECMP02155212_RS05165 or WP_001179723.1

12. Triokinase, EC 2.7.1.28
   ATP + D-Glyceraldehyde -> ADP + Glyceraldehyde 3-phosphate + H+  (cytosol)
   Genes: WP_001299416.1 or WP_001299453.1 or ECMP02155212_RS22575

13. xylose isomerase, EC 5.3.1.5
   D-glucose <-> D-Fructose  (cytosol)
   Genes: (WP_001149581.1 or ECMP02155212_RS06810) or (WP_001681912.1 or ECMP02155212_RS04500)

14. ATP:erythritol 4-phosphotransferase
   ATP + Erythritol <-> ADP + D-Erythritol 4-phosphate  (cytosol)
   Genes: ECMP02155212_RS05040 or WP_001681870.1

15. Fructose-2, 6-Bisphosphate 2-Phosphatase, EC 3.1.3.46
   beta-D-fructofuranose 2,6-bisphosphate(4-) + H2O -> D-Fructose 6-phosphate + phosphate  (cytosol)
   Genes: ECMP02155212_RS22710

16. L-fucose isomerase, EC 5.3.1.25
   L-fucose <-> L-fuculose  (cytosol)
   Genes: ECMP02155212_RS10830 or WP_001464601.1

17. L-fuculokinase, EC 2.7.1.51
   ATP + L-fuculose -> ADP + L-Fuculose 1-phosphate + H+  (cytosol)
   Genes: (WP_000808373.1 or ECMP02155212_RS10825) or WP_001171692.1

18. Fucokinase, EC 2.7.1.52
   ATP + L-fucose -> ADP + L-Fucose 1-phosphate + H+  (cytosol)
   Genes: WP_000091263.1 or ECMP02155212_RS13895

19. Hexokinase (D-Mannose:ATP), EC 2.7.1.1, 2.7.1.7
   ATP + D-Mannose -> ADP + H+ + D-Mannose 6-phosphate  (cytosol)

20. Phosphomannomutase, EC 5.4.2.8
   D-Mannose 1-phosphate <-> D-Mannose 6-phosphate  (cytosol)
   Genes: ECMP02155212_RS14450

21. Mannose-1-Phosphate Guanylyltransferase (GDP), EC 2.7.7.22
   GDP + H+ + D-Mannose 1-phosphate -> GDP-alpha-D-mannose(2-) + phosphate  (cytosol)
   Genes: ECMP02155212_RS14445 or ECMP02155212_RS14445

22. GDP-D-Mannose Dehydratase, EC 4.2.1.47
   GDP-alpha-D-mannose(2-) -> GDP-4-dehydro-6-deoxy-alpha-D-mannose(2-) + H2O  (cytosol)
   Genes: WP_000048181.1 or ECMP02155212_RS14425

23. GDP-L-Fucose Synthase, EC 1.1.1.271
   GDP-4-dehydro-6-deoxy-alpha-D-mannose(2-) + H+ + NADPH -> GDP-L-fucose(2-) + NADP+  (cytosol)
   Genes: ECMP02155212_RS14430

24. Alpha-galactosidase (EC 3.2.1.22)
   H2O + mannotriose (beta-1,4) <-> D-Galactose + Melibiose  (cytosol)
   Genes: ECMP02155212_RS03940

25. mannitol 1 phosphatase
   H2O + D-Mannitol 1-phosphate -> D-Mannitol + phosphate  (cytosol)
   Genes: ECMP02155212_RS19700

26. L-rhamnose isomerase, EC 5.3.1.14
   L-Rhamnose <-> L-Rhamnulose  (cytosol)
   Genes: (WP_001604685.1 or ECMP02155212_RS05160) or (ECMP02155212_RS05160 or WP_001604685.1)

27. rhamnulokinase, EC 2.7.1.5
   ATP + L-Rhamnulose -> ADP + H+ + L-Rhamnulose 1-phosphate  (cytosol)
   Genes: ECMP02155212_RS05155 or WP_000144072.1

28. salicylaldehyde:NAD+ oxidoreductase
   H2O + NAD+ + Salicylaldehyde <-> 2 H+ + NADH + Salicylic acid, o-Hydroxybenzoic acid  (cytosol)
   Genes: WP_001374335.1 or ECMP02155212_RS07600 or WP_001681646.1

29. L-sorbose 1-phosphate reductase, EC 1.1.1.-
   NADPH + L-Sorbose 1-phosphate <-> NADP+ + D-Sorbitol 6-phosphate  (cytosol)
   Genes: ECMP02155212_RS04565 or WP_000853221.1

Subsystem: Fructose and mannose metabolism